173.210 (emmamglass/PATHGENN): Ascorbate and aldarate metabolism
Organism: Leptospira interrogans
6 reactions and 6 genes.
The model file names no subsystems; reactions are grouped by the subsystem or pathway that their identifiers have in BiGG, VMH, KEGG or MetaCyc, so a group may be only a fragment of its pathway.
The model names genes by KEGG entries, such as con:TQ29_11650. These are probably homologs, not this organism's own genes.

reaction | equation | compartment | EC | gene rule | PMID
rxn07490_c: L-Galactose:Nad+ 1-Oxidoreductase | L-Galactose + NAD <=> L-Galactono-1,4-lactone + NADH + H+ | cytosol | 1.1.1.122, 1.1.1.316 | con:TQ29_11650 | -
rxn02122_c: D-Glucuronolactone:NAD+ oxidoreductase | Glucurone + 2 H2O + NAD <=> D-Glucarate + NADH + 3 H+ | cytosol | 1.2.1.3 | sld:T261_0279 or lil:LA_0869 | -
rxn32924_c: L-Gulono-1,4-lactone lactonohydrolase | L-Gulonolactone + H2O <=> Gulonate + H+ | cytosol | 3.1.1.17, 3.1.1.25 | psl:Psta_4204 | -
rxn07492_c: L-ascorbate 6-phosphate lactonase | L-Ascorbate 6-phosphate + H2O <=> 3-keto-L-gulonate-6-phosphate | cytosol | 3.1.1.- | saci:Sinac_5692 | -
rxn01990_c: 5-Dehydro-4-deoxy-D-glucarate tartronate-semialdehyde-lyase | 5-Dehydro-4-deoxy-D-glucarate <=> Tartronate semialdehyde + Pyruvate | cytosol | 4.1.2.20 | lis:LIL_12289 | -
rxn02346_c: rxn02346 | Pyruvate + Tartronate semialdehyde <=> 2-Dehydro-3-deoxy-D-glucarate | cytosol | 4.1.2.20 | lis:LIL_12289 | -

Genes: con:TQ29_11650, sld:T261_0279, lil:LA_0869, psl:Psta_4204, saci:Sinac_5692, lis:LIL_12289